Glycine, serine and threonine metabolism in an organism or community that the file does not name
Subsystem of workspaceWorkingMsiModel25Aug (franciscozorrilla/Chalmers-iGEM2018), a genome-scale metabolic model of an organism or community that the file does not name. It holds 4 reactions.
The model file names no subsystems; reactions are grouped by the subsystem or pathway that their identifiers have in BiGG, VMH, KEGG or MetaCyc, so a group may be only a fragment of its pathway.

1. phosphoglycerate_dehydrogenase
   3-Phospho-D-glycerate + NAD+ -> 3-Phosphohydroxypyruvate + NADH  (system)

2. 3-Phosphoserine:2-oxoglutarate aminotransferase, EC 2.6.1.52
   2-Oxoglutarate + O-Phospho-L-serine -> L-Glutamate + 3-Phosphonooxypyruvate  (system)

3. 3-Phospho-D-glycerate:NAD+ 2-oxidoreductase
   3-Phospho-D-glycerate + NAD+ -> NADH + 3-Phosphonooxypyruvate  (system)

4. ATP:L-homoserine O-phosphotransferase
   ATP + L-Homoserine -> ADP + O-Phospho-L-homoserine  (system)